One subsystem of Path2Models BMID000000142336, a genome-scale metabolic model of Anaerobaculum mobile (strain ATCC BAA-54 / DSM 13181 / NGA): 1 reaction and 1 gene.
The model assigns no subsystems; reactions are grouped by the KEGG pathway of their KEGG reaction, so a group may be only a fragment of its pathway. Arrows are two-way because the pipeline did not curate directions.

1. (1S,2R)-1-C-(indol-3-yl)glycerol 3-phosphate D-glyceraldehyde-3-phosphate-lyase, EC 4.1.2.8, 4.2.1.20
   indole + D-glyceraldehyde 3-phosphate ⇌ (1S,2R)-1-C-(indol-3-yl)glycerol 3-phosphate(2-)  (intracellular)
   Genes: Anamo_1811

Subsystem: Benzoxazinoid biosynthesis